SRR9275516.asm1 (Gibbons-Lab/2021_microbiome_course_data), a genome-scale metabolic model of an organism or community that the file does not name: subsystems with one or two reactions
The model file names no subsystems; reactions are grouped by the subsystem or pathway that their identifiers have in BiGG, VMH, KEGG or MetaCyc, so a group may be only a fragment of its pathway.

Pantothenate and CoA biosynthesis
- 2-Dehydropantoate <=> 3-Methyl-2-oxobutanoate + Formaldehyde in the cytosol. 2-dehydropantoate formaldehyde-lyase (3-methyl-2-oxobutanoate-forming) (EC 2.1.2.11, 4.1.2.12), no gene assigned.

Ubiquinone and other terpenoid-quinone biosynthesis
- 2-Oxoglutarate + H+ + Isochorismate <=> 2-Succinyl-6-hydroxy-2,4-cyclohexadiene-1-carboxylate + CO2 + Pyruvate in the cytosol. 2 succinyl 6 hydroxy 2 4 cyclohexadiene 1 carboxylate synthase (EC 2.2.1.9, 2.5.1.64, 4.1.1.71, 4.1.3.-, 4.2.99.20), no gene assigned.
- All-trans-Heptaprenyl diphosphate + Isopentenyl diphosphate => All-trans-Octaprenyl diphosphate + Diphosphate in the cytosol. R05611, no gene assigned.

Benzoate degradation
- CoA + 3-Oxoadipyl-CoA => Acetyl-CoA + Succinyl-CoA in the cytosol. 3-oxoadipyl-CoA thiolase (EC 2.3.1.16, 2.3.1.174), no gene assigned.
- 4-Carboxymuconolactone + H+ => 5-Oxo-4,5-dihydrofuran-2-acetate + CO2 in the cytosol. 4 carboxymuconolactone decarboxylase (EC 4.1.1.44), encoded by k141_13_81.

Aminosugars metabolism
- N-Acetyl-D-glucosamine 6-phosphate <=> N-Acetyl-D-glucosamine 1-phosphate in the cytosol. Phosphoacetylglucosamine mutase (EC 5.4.2.3), encoded by k141_9_5.

Riboflavin metabolism
- FMN C17H19N4O9P + H2O => Phosphate + Riboflavin C17H20N4O6 in the cytosol. Acid phosphatase (FMN) (EC 3.1.3.102, 3.1.3.2), encoded by k141_22_391 or k141_8_17.
- 2 5 Diamino 6 hydroxy 4 5 phosphoribosylamino pyrimidine + H2O + H+ => 5-Amino-6-(5'-phosphoribosylamino)uracil + Ammonium in the cytosol. Diaminohydroxyphosphoribosylaminopyrimidine deaminase, encoded by k141_22_418.

Selenoamino acid metabolism
- O-Acetyl-L-serine + Selenide => Acetate + Selenocysteine in the cytosol. O3-Acetyl-L-serine acetate-lyase (adding hydrogen sulfide), cytosol (EC 2.5.1.47), encoded by k141_22_491.
- NADPH + Selenocysteine => L-Alanine + NADP+ + Selenide in the cytosol. Selenocysteine lyase (nadph), encoded by k141_22_734.

Lysine biosynthesis
- L-Glutamate + N-Acetyl-L-2-amino-6-oxopimelate <=> 2-Oxoglutarate + N6-Acetyl-LL-2,6-diaminoheptanedioate in the cytosol. E N-acetyl-L,L-diaminopimelate aminotransferase (EC 2.6.1.-), encoded by k141_13_152.
- H2O + N6-Acetyl-LL-2,6-diaminoheptanedioate <=> LL-2,6-Diaminoheptanedioate + Acetate in the cytosol. N-acetyl-L,L-diaminopimelate deacetylase (EC 3.5.1.47), encoded by k141_8_16.

Nucleotides
- DAMP + DATP <=> 2 DADP in the cytosol. Adenylate kinase (d form), encoded by k141_22_343.
- ADPglucose + H2O => AMP + D-Glucose 1-phosphate + 2 H+ in the cytosol. ADPglucose diphosphatase (EC 3.6.1.13, 3.6.1.21, 3.6.1.9), encoded by k141_22_701.

Amino acid metabolism: Cysteine and Methionine metabolism
- O Acetyl L homoserine + Hydrogen sulfide => Acetate + L-Homocysteine + H+ in the cytosol. O-aceytlhomoserine thiol lyase, encoded by k141_22_421 or k141_22_603.

IMP Biosynthesis
- 5-amino-1-(5-phospho-D-ribosyl)imidazole + CO2 <=> 5-amino-1-(5-phospho-D-ribosyl)imidazole-4-carboxylate + H+ in the cytosol. Phosphoribosylaminoimidazole carboxylase (EC 4.1.1.21), encoded by k141_22_519 or k141_22_520 or (k141_22_519 and k141_22_520).

Stickland Reaction
- (S)-3-Methyl-2-oxopentanoate + L-Glutamate <=> 2-Oxoglutarate + L-Isoleucine in the cytosol. Branched-chain-amino-acid transaminase, encoded by k141_22_767 or k141_22_79.
- 2-Oxoglutarate + D-Alanine <=> D-Glutamate + Pyruvate in the cytosol. D-alanine transaminase (EC 2.6.1.21), encoded by k141_21_21.

Glycerolipid metabolism
- D-Glyceraldehyde + H+ + NADPH <=> Glycerol + NADP+ in the cytosol. Alcohol dehydrogenase  glycerol  NADP (EC 1.1.1.2, 1.1.1.21, 1.1.1.372, 1.1.1.72), encoded by k141_13_108 or k141_17_236 or k141_21_155 or k141_22_320 or k141_22_403.
- ATP + Dihydroxyacetone => ADP + Dihydroxyacetone phosphate + H+ in the cytosol. Dihydroxyacetone kinase (EC 2.7.1.29), encoded by k141_20_23.

Other Amino Acid Metabolism
- Acetamide + H2O => Acetate + Ammonium in the cytosol. Amidase (EC 3.5.1.4), encoded by k141_21_43.
- Choline + NAD+ => Betaine aldehyde + H+ + NADH in the cytosol. Choline dehydrogenase (EC 1.1.1.1), encoded by k141_22_320 or k141_22_403.

Phenylalanine, tyrosine and tryptophan biosynthesis
- Chorismate + Ammonium => Anthranilate + H2O + H+ + Pyruvate in the cytosol. Anthranilate synthase 2 (EC 4.1.3.27), encoded by k141_22_46 or k141_22_812 or (k141_22_46 and k141_22_812).

Cofactor and Prosthetic Group Biosynthesis, Pantothenate and CoA Biosynthesis
- ATP + H+ + Pantetheine 4'-phosphate => Dephospho-CoA + Diphosphate in the cytosol. ATP:pantetheine-4'-phosphate adenylyltransferase (EC 2.7.7.3), encoded by k141_22_228.

Alanine, aspartate and glutamate metabolism
- L-Aspartate + H+ => L-Alanine + CO2 in the cytosol. Aspartate 4-decarboxylase (EC 4.1.1.12), encoded by k141_11_30.

Cellulose Metabolism
- Cellobiose + Phosphate <=> D-Glucose 1-phosphate + D-Glucose in the cytosol. Cellobiose phosphorylase (EC 2.4.1.20), encoded by k141_22_443.

Carbon metabolism
- Carbon monoxide + 2 Oxidized ferredoxin + H2O <=> CO2 + 2 Reduced ferredoxin + 2 H+ in the cytosol. MNXR26399, no gene assigned.

Heavy Metal Tolerance
- Copper [cytosol] + H+ [periplasm] + Potassium [periplasm] => Copper [periplasm] + H+ [cytosol] + Potassium [cytosol]. Copper  Cu2  transport out via proton antiport  periplasm, encoded by k141_17_185.

One carbon pool by folate
- 7,8-Dihydrofolate + H+ + NADH => NAD+ + 5,6,7,8-Tetrahydrofolate in the cytosol. Dihydrofolate reductase (NAD+) (EC 1.5.1.3), encoded by k141_22_389.
- S Aminomethyldihydrolipoylprotein CH6NS2X + 5,6,7,8-Tetrahydrofolate => Dihydrolipolprotein H2S2X + 5,10-Methylenetetrahydrofolate + Ammonium in the cytosol. Glycine cleavage complex (EC 2.1.2.10), encoded by k141_2_1.

Alternate Carbon, Ascorbate and Aldarate Metabolism
- 2,5-diketo-D-gluconate + H+ + NADPH => 2-Dehydro-D-gluconate + NADP+ in the cytosol. 2 5 diketo D gluconate reductase, encoded by k141_17_236.

NAD Metabolism
- Deamino-NAD+ + H2O => AMP + 2 H+ + Nicotinate D-ribonucleotide in the cytosol. Deamino-NAD+ nucleotidohydrolase (EC 3.6.1.22, 3.6.1.9), encoded by k141_2_3.
- ATP + Deamino-NAD+ + L-Glutamine + H2O => AMP + L-Glutamate + H+ + NAD+ + Diphosphate in the cytosol. Nicotinate-mononucleotide adenylyltransferase (EC 6.3.5.1), encoded by k141_8_15.

Pyrimidine catabolism
- 5,6-dihydrouracil + NADP+ <=> H+ + NADPH + Uracil in the cytosol. Dihydrouracil dehydrogenase (NADP) (EC 1.3.1.2), encoded by k141_22_788 or (k141_22_65 and k141_22_788).

Methionine Salvage
- 2,3-diketo-5-methylthio-1-phosphopentane + H2O => 1,2-Dihydroxy-5-(methylthio)pent-1-en-3-one + Phosphate in the cytosol. Enolase-phosphatase E1 (EC 3.1.3.77), no gene assigned.

Fatty Acid Degradation
- ATP + CoA + Tetradecanoate (n-C14:0) => AMP + Diphosphate + Tetradecanoyl-CoA (n-C14:0CoA) in the cytosol. Fatty acid  CoA ligase  tetradecanoate, encoded by k141_21_144 or k141_22_745 or k141_22_797 or k141_22_802.
- (R)-3-Hydroxybutyryl-CoA + H2O => (R)-3-Hydroxybutanoate + CoA + H+ in the cytosol. R hydroxy acyl CoA thioesterase  C40, encoded by k141_22_414.

Transport, solvent extrusion
- Formaldehyde [cytosol] + H+ [periplasm] => Formaldehyde [periplasm] + H+ [cytosol]. Formaldehyde extrusion  pp, encoded by k141_17_200.

Methane metabolism
- Formate + NAD+ => CO2 + NADH in the cytosol. Formate dehydrogenase (EC 1.2.1.2), encoded by k141_22_309.

Cholesterol metabolism
- Farnesyl diphosphate + Isopentenyl diphosphate => Geranylgeranyl diphosphate + Diphosphate in the cytosol. Farnesyltranstransferase (EC 2.5.1.29), encoded by k141_17_260 or k141_17_85.

Energy Production and Conversion
- Glyceraldehyde 3-phosphate + NAD+ + Phosphate => 3-Phospho-D-glyceroyl phosphate + NADH + H+ in the cytosol. Glyceraldehyde-3-phosphate dehydrogenase, encoded by k141_17_149.
- ATP + D-Ribulose => ADP + D-Ribulose 5-phosphate + H+ in the cytosol. D-ribulokinase (reversible), no gene assigned.

Lysine degradation
- Glutaryl-CoA mitochondria <=> Crotonoyl-CoA + CO2 + H+ in the cytosol. GCDH, no gene assigned.
- 2 Oxoadipate + Lipoamide + H+ => S-Glutaryldihydrolipoamide + CO2 in the cytosol. OGDE1, no gene assigned.

Glucan Metabolism
- Beta-1,3/1,4-glucan (Barley, n=4, Glc beta1->3,4 Glc) + 3 H2O => 4 D-Glucose in the cytosol. Glucan hydrolysis by beta-1,4- and beta-1,3 glucosidase, encoded by k141_11_10 or k141_11_13.
- Beta-1,3/1,4-glucan (Barley, n=6, Glc beta1->3,4 Glc) + 5 H2O => 6 D-Glucose in the cytosol. Glucan hydrolysis by beta-1,4- and beta-1,3 glucosidase, encoded by k141_11_10 or k141_11_13.

Putative Transporters
- 4-Aminobutanoate [cytosol] + L-Glutamate [extracellular space] <=> 4-Aminobutanoate [extracellular space] + L-Glutamate [cytosol]. 4-aminobutyrate/glutamate antiport, encoded by k141_9_3.

Sulfite metabolism
- Mercaptopyruvate + Sulfite => Pyruvate + Thiosulfate in the cytosol. 3-Mercaptopyruvate:Cyanide Sulfurtransferase, no gene assigned.

Citrate cycle (TCA cycle)
- Isocitrate + NAD+ <=> 2-Oxoglutarate + CO2 + NADH in the cytosol. Isocitrate dehydrogenase (NAD) (EC 1.1.1.286, 1.1.1.41), encoded by k141_9_50.

Lipids
- Acetyl-CoA + 17 H+ + 6 Malonyl CoA + 12 NADPH => 6 CO2 + 7 CoA + 5 H2O + 12 NADP+ + Tetradecanoate (n-C14:0) in the cytosol. B-ketoacyl synthetase (n-C14:0) (EC 2.3.1.41), encoded by k141_13_165.

Fatty acid elongation
- Acetyl-CoA + 20 H+ + 7 Malonyl CoA + 14 NADPH => 7 CO2 + 8 CoA + 6 H2O + Hexadecanoate (n-C16:0) + 14 NADP+ in the cytosol. B-ketoacyl synthetase (palmitate, n-C16:0) (EC 2.3.1.41, 2.3.1.85), encoded by k141_13_165.

L-alpha-aminoadipic acid (L-AAA) biosynthesis
- 2-Oxoglutarate + L-Lysine <=> L 2 Aminoadipate 6 semialdehyde + L-Glutamate in the cytosol. R00457, no gene assigned.

Laminarine Metabolism
- H2O + Laminaribiose => 2 D-Glucose in the cytosol. Laminaribiase, encoded by k141_11_10 or k141_11_13.

Terpenoid backbone biosynthesis
- 2-C-methyl-D-erythritol 2,4-cyclodiphosphate + Reduced ferredoxin + H+ <=> Oxidized ferredoxin + 1-hydroxy-2-methyl-2-(E)-butenyl 4-diphosphate + H2O in the cytosol. MECDPDH4E, encoded by k141_17_263.
- 2-C-methyl-D-erythritol 2,4-cyclodiphosphate + NADPH => 1-hydroxy-2-methyl-2-(E)-butenyl 4-diphosphate + H2O + NADP+ in the cytosol. 2C-methyl-D-erythritol 2,4 cyclodiphosphate dehydratase, encoded by k141_17_263.

Cysteine and methionine metabolism
- L-Methionine <=> D-Methionine in the cytosol. METRR, no gene assigned.

Mannitol Metabolism
- D-Mannitol + NAD+ => D-Fructose + H+ + NADH in the cytosol. Mannitol dehydrogenase (fructose) (EC 1.1.1.11, 1.1.1.67), encoded by k141_22_316.
- D-Mannitol + NAD+ <=> H+ + D-Mannose + NADH in the cytosol. Mannitol dehydrogenase (EC 1.1.1.255), encoded by k141_22_316.

Cofactor biosynthesis: Folate biosynthesis
- 2 H+ + 5,10-Methylenetetrahydrofolate + NADPH => 5-Methyltetrahydrofolate + NADP+ in the cytosol. 5, 10 methylenetetrahydrofolate reductase NADPH (EC 1.5.1.20), encoded by k141_22_781.

Nicotinate and nicotinamide metabolism
- H+ + Nicotinate + 5-Phospho-alpha-D-ribose 1-diphosphate <=> Nicotinate D-ribonucleotide + Diphosphate in the cytosol. NAPRTase (rev) (EC 2.4.2.11), encoded by k141_22_230.
- L-Aspartate + NADP+ => 2 H+ + Iminoaspartate + NADPH in the cytosol. L-aspartate oxidase (EC 1.4.1.21), no gene assigned.

beta-Alanine metabolism
- L-Carnosine + H2O => Beta-Alanine + L-Histidine in the cytosol. Nalpha-(beta-alanyl)-L-histidine hydrolase IR, encoded by k141_13_174.

Other
- H+ + Ammonia <=> Ammonium in the cytosol. Ammomnium proton dissociation, spontaneous (no gene).

NO3 transport
- Nitrate [extracellular space] <=> Nitrate [cytosol]. Nitrate transport, extracellular, no gene assigned.

Biomass and maintenance functions
- ATP + H2O => ADP + H+ + Phosphate in the cytosol. Nucleoside-triphosphatase (ATP) (EC 3.6.1.15, 3.6.1.3, 3.6.1.5, 3.6.1.8, 3.6.3.1, 3.6.3.10, 3.6.3.11, 3.6.3.12, 3.6.3.14, 3.6.3.15, 3.6.3.16, 3.6.3.17, 3.6.3.18, 3.6.3.19, 3.6.3.2, 3.6.3.20, 3.6.3.21, 3.6.3.22, 3.6.3.23, 3.6.3.24, 3.6.3.25, 3.6.3.26, 3.6.3.27, 3.6.3.28, 3.6.3.29, 3.6.3.3, 3.6.3.30, 3.6.3.31, 3.6.3.32, 3.6.3.33, 3.6.3.34, 3.6.3.35, 3.6.3.36, 3.6.3.37, 3.6.3.38, 3.6.3.39, 3.6.3.4, 3.6.3.40, 3.6.3.41, 3.6.3.42, 3.6.3.43, 3.6.3.44, 3.6.3.46, 3.6.3.47, 3.6.3.48, 3.6.3.49, 3.6.3.5, 3.6.3.50, 3.6.3.51, 3.6.3.52, 3.6.3.53, 3.6.3.54, 3.6.3.6, 3.6.3.7, 3.6.3.8, 3.6.3.9, 3.6.4.1, 3.6.4.10, 3.6.4.11, 3.6.4.12, 3.6.4.13, 3.6.4.2, 3.6.4.3, 3.6.4.4, 3.6.4.5, 3.6.4.6, 3.6.4.7, 3.6.4.8, 3.6.4.9), encoded by k141_6_29.
- ATP + H2O => ADP + H+ + Phosphate in the cytosol. ATP maintenance requirement (EC 3.6.1.15, 3.6.1.3, 3.6.1.5), no gene assigned.

ORN transport
- ATP [cytosol] + H2O [cytosol] + Ornithine [extracellular space] => ADP [cytosol] + H+ [cytosol] + Ornithine [cytosol] + Phosphate [cytosol]. Ornithine transport via ABC system (EC 3.6.3.21), encoded by k141_22_509.

Vitamin B6 metabolism
- 2-Oxoglutarate + Pyridoxamine 5'-phosphate => D-Glutamate + Pyridoxal 5'-phosphate in the cytosol. P52O, no gene assigned.

Aromatic Acid Breakdown
- Phenylacetic acid [extracellular space] <=> Phenylacetic acid [periplasm]. Phenylacetic acid transport via outer membrane porin, no gene assigned.

TCA cycle
- ATP + Bicarbonate + Pyruvate => ADP + H+ + Oxaloacetate + Phosphate in the cytosol. Pyruvate carboxylase (EC 6.4.1.1), encoded by k141_22_256.
- Dihydrolipoamide + NAD+ => H+ + Lipoamide + NADH in the cytosol. Pyruvate dehydrogenase (dihydrolipoamide dehydrogenase) reversible (EC 1.8.1.4), encoded by k141_13_172.

Phenylalanine metabolism
- H2O + O2 + Phenethylamine => Hydrogen peroxide + Ammonium + Phenylacetaldehyde in the cytosol. Phenethylamine oxidase (EC 1.4.3.21, 1.4.3.22, 1.4.3.4, 1.4.3.6), no gene assigned.

Pyruvate metabolism/TCA Reactions
- Bicarbonate + Phosphoenolpyruvate => Oxaloacetate + Phosphate in the cytosol. Phosphoenolpyruvate carboxylase, encoded by k141_22_33.

Calvin cycle/Pentose phosphate pathway
- D-Fructose 6-phosphate + Phosphate => Acetyl phosphate + D-Erythrose 4-phosphate + H2O in the cytosol. Phosphoketolase (fructose-6-phosphate utilizing), encoded by k141_22_707.

Propanoate metabolism
- ATP + Bicarbonate + Propanoyl-CoA => ADP + H+ + (S)-Methylmalonyl-CoA + Phosphate in the cytosol. Propionyl-CoA carboxylase (EC 6.4.1.3), encoded by k141_22_257 or (k141_22_256 and k141_22_257).

Inorganic polyphosphates metabolism
- 47 GDP + Polyphosphate 50 => 47 GTP + Inorganic triphosphate in the cytosol. Polyphosphate utilization  GDP dependent, encoded by k141_22_133.
- 47 ATP + Inorganic triphosphate <=> 47 ADP + Polyphosphate 50 in the cytosol. Polyphosphate kinase  PolyP synthesis, encoded by k141_22_133.

CoA Biosynthesis
- D-4'-Phosphopantothenate + ATP + L-Cysteine => N-((R)-4-Phosphopantothenoyl)-L-cysteine + AMP + H+ + Diphosphate in the cytosol. 4'-Phosphopantothenate:L-cysteine ligase (EC 6.3.2.5), encoded by k141_22_485.

Translation
- Alpha-D-Ribose 5-phosphate + Uracil => H2O + Pseudouridine 5 phosphate in the cytosol. Pseudouridylate synthase, encoded by k141_17_210 or k141_22_481.

Raffinose Metabolism
- H2O + Raffinose => D-Fructose + Melibiose in the cytosol. Raffinose hydrolyzing enzyme (EC 3.2.1.26), encoded by k141_17_244.

Alternate Carbon source
- H2O + Raffinose => D-Fructose + Melibiose in the periplasm. Raffinose hydrolase (EC 3.2.1.26), encoded by k141_17_244.

Oxidoreduction of electron transfer metabolites
- H+ + NADPH + Succinyl-CoA <=> CoA + NADP+ + Succinic semialdehyde in the cytosol. Succinyl-coA reductase (NADPH) (EC 1.2.1.76), encoded by k141_22_320.

MAL transport
- L-Malate [cytosol] + Succinate [extracellular space] <=> L-Malate [extracellular space] + Succinate [cytosol]. SUCMALt, no gene assigned.

Sulfur Cysteine and methionine metabolism
- 6 Reduced ferredoxin + 8 H+ + Sulfite => 6 Oxidized ferredoxin + 3 H2O + Hydrogen sulfide in the cytosol. Ferredoxin-sulfite reductase (EC 1.8.7.1), no gene assigned.

Thiamin Biosynthesis
- L-Cysteine + 1-deoxy-D-xylulose + L-Tyrosine => 4-Hydroxy-benzyl alcohol + 4-Methyl-5-(2-hydroxyethyl)-thiazole + CO2 + H2O + 2 H+ + Ammonium + Pyruvate in the cytosol. THZSN, encoded by k141_22_95.

Tryptophan metabolism
- 2-Oxoglutarate + L-Tryptophan <=> L-Glutamate + Indolepyruvate in the cytosol. Tryptophan transaminase (EC 2.6.1.27), encoded by k141_11_30 or k141_13_56 or k141_22_194 or k141_22_247.

Aminosugar metabolism
- H2O + UDP-N-acetyl-D-glucosamine <=> N-Acetyl-D-mannosamine + H+ + UDP in the cytosol. UDP-N-acetyl-D-glucosamine 2-epimerase (Hydrolysis) (EC 3.2.1.183, 5.1.3.14, 5.1.3.7), encoded by k141_22_440.
- UDP-N-acetyl-D-glucosamine <=> UDP-N-acetyl-D-galactosamine in the cytosol. UDP-N-acetylglucosamine 4-epimerase (EC 5.1.3.2, 5.1.3.7), encoded by k141_22_392.

Peptidoglycan Metabolism
- Undecaprenyl-diphospho-N-acetylmuramoyl-L-alanyl-gamma-D-glutamyl-L-lysyl-D-alanyl-D-alanine + UDP-N-acetyl-D-glucosamine => H+ + Undecaprenyl-diphospho-N-acetylmuramoyl-(N-acetylglucosamine)-L-alanyl-gamma-D-glutamyl-L-lysyl-D-alanyl-D-alanine + UDP in the cytosol. UDP-N-acetylglucosamine-N-acetylmuramyl-(pentapeptide)pyrophosphoryl-undecaprenol N-acetylglucosamine transferase (EC 2.4.1.227), encoded by k141_17_170.

Channel-type facilitator
- Zinc [extracellular space] => Zinc [cytosol]. Cation Diffusion Facilitator (Cdf) Tcdb:2.A.4.2.3, encoded by k141_13_93.

Coenzymes and prosthetic groups
- 5-amino-1-(5-phospho-D-ribosyl)imidazole + H2O => 4-Amino-5-hydroxymethyl-2-methylpyrimidine + Glycolaldehyde + 0.5 O2 + Phosphate in the cytosol. 4 amino 5 hydroxymethyl 2 methylpyrimidine synthetase, no gene assigned.

ROS Detoxification
- 2 Hydrogen peroxide => 2 H2O + O2 in the cytosol. Catalase (EC 1.11.1.21, 1.11.1.6), no gene assigned.